AGORA2 Streptococcus mutans TCI 249: Vitamin A metabolism
Organism: Streptococcus mutans TCI 249
4 reactions and 5 genes.

1. Retinol Dehydrogenase (All-Trans) (RDH1), EC 1.1.1.1, 1.1.1.105
   NAD+ + All-trans-Retinol <-> H+ + NADH + All-trans-Retinal  (cytosol)
   Genes: KAS_RS0108270 or KAS_RS0100660

2. Retinol Isomerase (11-Cis) (RETI1), EC 5.2.1.7
   All-trans-Retinol <-> 11-cis-retinol  (cytosol)
   Genes: WP_002281940.1

3. Long-Chain-Alcohol O-Fatty-Acyltransferase (HMR_6671), EC 2.3.1.75, 2.3.1.76, 2.3.1.135
   Palmitoyl-CoA (n-C16:0CoA) + 11-cis-retinol <-> 11-Cis-Retinyl-Palmitate + CoA  (cytosol)
   Genes: KAS_RS0104740 or WP_002265025.1

4. Acyl-CoA:retinol O-acyltransferase (RTNLAT)
   Acyl coenzyme A + All-trans-Retinol <-> Retinyl Ester + CoA + H+  (cytosol)
   Genes: WP_002265025.1 or KAS_RS0104740

Genes: KAS_RS0104740, WP_002265025.1, KAS_RS0108270, KAS_RS0100660, WP_002281940.1